A KEGG organism pathway
Organism: Stygiolobus caldivivus (Prokaryotes > Archaea > Thermoproteota > Stygiolobus) (part 2 of 5)
Genes are placed on KEGG's reference pathway by orthology. The organism may not use every step.

[Reaction sequence 17]
(4) alpha-D-Galactosamine 1-phosphate <=> N-Acetyl-alpha-D-galactosamine 1-phosphate. Acetyl-CoA + alpha-D-Galactosamine 1-phosphate <=> CoA + N-Acetyl-alpha-D-galactosamine 1-phosphate (R12242, EC 2.3.1.276). Catalysed by UDP-N-acetylglucosamine diphosphorylase / glucose-1-phosphate thymidylyltransferase / UDP-N-acetylgalactosamine diphosphorylase / glucosamine-1-phosphate N-acetyltransferase / galactosamine-1-phosphate N-acetyltransferase: KN1_19100.
(5) N-Acetyl-alpha-D-galactosamine 1-phosphate <=> UDP-N-acetyl-D-galactosamine. UTP + N-Acetyl-alpha-D-galactosamine 1-phosphate <=> Diphosphate + UDP-N-acetyl-D-galactosamine (R10183, EC 2.7.7.83). Catalysed by UDP-N-acetylglucosamine diphosphorylase / glucose-1-phosphate thymidylyltransferase / UDP-N-acetylgalactosamine diphosphorylase / glucosamine-1-phosphate N-acetyltransferase / galactosamine-1-phosphate N-acetyltransferase: KN1_19100.

[Reaction sequence 18]
(1) IMP <=> N6-(1,2-Dicarboxyethyl)-AMP. GTP + IMP + L-Aspartate <=> GDP + Orthophosphate + N6-(1,2-Dicarboxyethyl)-AMP (R01135, EC 6.3.4.4). Catalysed by adenylosuccinate synthase: KN1_18530.
(2) N6-(1,2-Dicarboxyethyl)-AMP <=> AMP. N6-(1,2-Dicarboxyethyl)-AMP <=> Fumarate + AMP (R01083, EC 4.3.2.2). Catalysed by adenylosuccinate lyase: KN1_18500.
(3) AMP <=> ADP. ATP + AMP <=> 2 ADP (R00127, EC 2.7.4.3). Catalysed by adenylate kinase: KN1_19580; adenylate kinase: KN1_20610.
(4) ADP <=> ATP. ATP + NDP <=> ADP + Nucleoside triphosphate (R00331, EC 2.7.4.6). Catalysed by nucleoside-diphosphate kinase: KN1_18390.

[Reaction sequence 19]
(1) Glycine + Lipoylprotein <=> [Protein]-S8-aminomethyldihydrolipoyllysine + CO2 (R03425, EC 1.4.4.2). Catalysed by glycine cleavage system P protein (glycine dehydrogenase) subunit 1: KN1_25390; glycine cleavage system P protein (glycine dehydrogenase) subunit 2: KN1_25380.
(2) [Protein]-S8-aminomethyldihydrolipoyllysine + Tetrahydrofolate <=> Dihydrolipoylprotein + 5,10-Methylenetetrahydrofolate + Ammonia (R04125, EC 2.1.2.10). Catalysed by glycine cleavage system T protein (aminomethyltransferase): KN1_25400.
(3) Dihydrolipoylprotein <=> Lipoylprotein. Dihydrolipoylprotein + NAD+ <=> Lipoylprotein + NADH + H+ (R03815, EC 1.8.1.4). Catalysed by dihydrolipoyl dehydrogenase: KN1_03970, KN1_04140, KN1_23580, KN1_26850.
(4) From the substrate of step 2: Glycine + Tetrahydrofolate <=> Ammonia + 5,10-Methylenetetrahydrofolate. Glycine + Tetrahydrofolate + NAD+ <=> 5,10-Methylenetetrahydrofolate + Ammonia + CO2 + NADH + H+ (R01221, EC 1.4.1.27). Catalysed by glycine cleavage system P protein (glycine dehydrogenase) subunit 1: KN1_25390; glycine cleavage system P protein (glycine dehydrogenase) subunit 2: KN1_25380; dihydrolipoyl dehydrogenase: KN1_03970, KN1_04140, KN1_23580, KN1_26850; glycine cleavage system T protein (aminomethyltransferase): KN1_25400; glycine cleavage system H protein: KN1_04300, KN1_04310, KN1_25410.

[Reaction sequence 20]
(1) 3-Methyl-2-oxobutanoic acid + Acetyl-CoA <=> alpha-Isopropylmalate. alpha-Isopropylmalate + CoA <=> Acetyl-CoA + 3-Methyl-2-oxobutanoic acid + H2O (R01213, EC 2.3.3.13). Catalysed by 2-isopropylmalate synthase: KN1_06150, KN1_08370, KN1_24500.
(2) alpha-Isopropylmalate => (2R,3S)-3-Isopropylmalate. alpha-Isopropylmalate <=> 2-Isopropylmaleate + H2O (R03968, EC 4.2.1.33). Catalysed by 3-isopropylmalate/(R)-2-methylmalate dehydratase large subunit: KN1_17330; 3-isopropylmalate/(R)-2-methylmalate dehydratase small subunit: KN1_17320. Then: (2R,3S)-3-Isopropylmalate <=> 2-Isopropylmaleate + H2O (R04001, EC 4.2.1.33). Catalysed by 3-isopropylmalate/(R)-2-methylmalate dehydratase large subunit: KN1_17330; 3-isopropylmalate/(R)-2-methylmalate dehydratase small subunit: KN1_17320.
(3) (2R,3S)-3-Isopropylmalate <=> 4-Methyl-2-oxopentanoate. (2R,3S)-3-Isopropylmalate + NAD+ <=> (2S)-2-Isopropyl-3-oxosuccinate + NADH + H+ (R04426, EC 1.1.1.85). Catalysed by 3-isopropylmalate dehydrogenase: KN1_19310. Then: 4-Methyl-2-oxopentanoate + CO2 <=> (2S)-2-Isopropyl-3-oxosuccinate (R01652). Non-enzymatic.

[Reaction sequence 21]
(1) D-Glucose 1-phosphate <=> dTDP-glucose. dTTP + D-Glucose 1-phosphate <=> Diphosphate + dTDP-glucose (R02328, EC 2.7.7.24). Catalysed by glucose-1-phosphate thymidylyltransferase: KN1_06000, KN1_10040; UDP-N-acetylglucosamine diphosphorylase / glucose-1-phosphate thymidylyltransferase / UDP-N-acetylgalactosamine diphosphorylase / glucosamine-1-phosphate N-acetyltransferase / galactosamine-1-phosphate N-acetyltransferase: KN1_19100.
(2) dTDP-glucose <=> dTDP-4-oxo-6-deoxy-D-glucose. dTDP-glucose <=> dTDP-4-oxo-6-deoxy-D-glucose + H2O (R06513, EC 4.2.1.46). Catalysed by dTDP-glucose 4,6-dehydratase: KN1_10050.
(3) dTDP-4-oxo-6-deoxy-D-glucose <=> dTDP-4-dehydro-beta-L-rhamnose (R06514, EC 5.1.3.13). Catalysed by dTDP-4-dehydrorhamnose 3,5-epimerase: KN1_10020.
(4) dTDP-4-dehydro-beta-L-rhamnose <=> dTDP-L-rhamnose. dTDP-L-rhamnose + NADP+ <=> dTDP-4-dehydro-beta-L-rhamnose + NADPH + H+ (R02777, EC 1.1.1.133). Catalysed by dTDP-4-dehydrorhamnose reductase: KN1_10030, KN1_16010.

[Reaction sequence 22]
(1) D-Fructose 6-phosphate <=> D-Glucosamine 6-phosphate. Reaction R00768 (KN1_06020, KN1_12520), as in step 1 of reaction sequence 17.
(2) D-Glucosamine 6-phosphate <=> alpha-D-Glucosamine 1-phosphate. alpha-D-Glucosamine 1-phosphate <=> D-Glucosamine 6-phosphate (R02060, EC 5.4.2.10). Catalysed by phosphogalactosamine/phosphoglucosamine mutase: KN1_17050.
(3) alpha-D-Glucosamine 1-phosphate <=> N-Acetyl-alpha-D-glucosamine 1-phosphate. Acetyl-CoA + alpha-D-Glucosamine 1-phosphate <=> CoA + N-Acetyl-alpha-D-glucosamine 1-phosphate (R05332, EC 2.3.1.157). Catalysed by UDP-N-acetylglucosamine diphosphorylase / glucose-1-phosphate thymidylyltransferase / UDP-N-acetylgalactosamine diphosphorylase / glucosamine-1-phosphate N-acetyltransferase / galactosamine-1-phosphate N-acetyltransferase: KN1_19100.
(4) N-Acetyl-alpha-D-glucosamine 1-phosphate <=> UDP-N-acetyl-alpha-D-glucosamine. UTP + N-Acetyl-alpha-D-glucosamine 1-phosphate <=> Diphosphate + UDP-N-acetyl-alpha-D-glucosamine (R00416, EC 2.7.7.23). Catalysed by UDP-N-acetylglucosamine diphosphorylase / glucose-1-phosphate thymidylyltransferase / UDP-N-acetylgalactosamine diphosphorylase / glucosamine-1-phosphate N-acetyltransferase / galactosamine-1-phosphate N-acetyltransferase: KN1_19100.

[Reaction sequence 23]
(1) Dimethylallyl diphosphate + Isopentenyl diphosphate <=> Geranyl diphosphate. Dimethylallyl diphosphate + Isopentenyl diphosphate <=> Diphosphate + Geranyl diphosphate (R01658, EC 2.5.1.1). Catalysed by geranylgeranyl diphosphate synthase, type I: KN1_04830.
(2) Geranyl diphosphate + Isopentenyl diphosphate <=> trans,trans-Farnesyl diphosphate. Geranyl diphosphate + Isopentenyl diphosphate <=> Diphosphate + trans,trans-Farnesyl diphosphate (R02003, EC 2.5.1.10). Catalysed by geranylgeranyl diphosphate synthase, type I: KN1_04830.
(3) trans,trans-Farnesyl diphosphate + Isopentenyl diphosphate <=> Geranylgeranyl diphosphate. trans,trans-Farnesyl diphosphate + Isopentenyl diphosphate <=> Diphosphate + Geranylgeranyl diphosphate (R02061, EC 2.5.1.29). Catalysed by geranylgeranyl diphosphate synthase, type I: KN1_04830.

[Reaction sequence 24]
(1) D-Fructose 6-phosphate <=> D-arabino-Hex-3-ulose 6-phosphate. D-arabino-Hex-3-ulose 6-phosphate <=> D-Fructose 6-phosphate (R05339, EC 5.3.1.27). Catalysed by 6-phospho-3-hexuloisomerase: KN1_18200.
(2) D-arabino-Hex-3-ulose 6-phosphate <=> D-Ribulose 5-phosphate. D-Ribulose 5-phosphate + Formaldehyde <=> D-arabino-Hex-3-ulose 6-phosphate (R05338, EC 4.1.2.43). Catalysed by 3-hexulose-6-phosphate synthase: KN1_17010.
(3) D-Ribulose 5-phosphate <=> D-Ribose 5-phosphate. D-Ribose 5-phosphate <=> D-Ribulose 5-phosphate (R01056, EC 5.3.1.6). Catalysed by ribose 5-phosphate isomerase A: KN1_25290.

[Reaction sequence 25 (genes listed for only part of it)]
(1) Pyruvate + Thiamin diphosphate => 2-(alpha-Hydroxyethyl)thiamine diphosphate. Pyruvate + Thiamin diphosphate <=> 2-(alpha-Hydroxyethyl)thiamine diphosphate + CO2 (R00014, EC 2.2.1.6). Catalysed by acetolactate synthase I/II/III large subunit: KN1_09070, KN1_26420.
(2) 2-(alpha-Hydroxyethyl)thiamine diphosphate + Enzyme N6-(lipoyl)lysine => [Dihydrolipoyllysine-residue acetyltransferase] S-acetyldihydrolipoyllysine + Thiamin diphosphate. Reaction R03270. No gene is listed for this step.
(3) [Dihydrolipoyllysine-residue acetyltransferase] S-acetyldihydrolipoyllysine => Acetyl-CoA + Enzyme N6-(dihydrolipoyl)lysine. Reaction R02569. No gene is listed for this step.
* Alternative to steps 1-3: Pyruvate <=> Acetyl-CoA. Pyruvate + CoA + NAD+ <=> Acetyl-CoA + CO2 + NADH + H+ (R00209, EC 1.2.1.104). Catalysed by dihydrolipoyl dehydrogenase: KN1_03970, KN1_04140, KN1_23580, KN1_26850. Alternatively: 2 Reduced ferredoxin + Acetyl-CoA + CO2 + 2 H+ <=> 2 Oxidized ferredoxin + Pyruvate + CoA (R01196, EC 1.2.7.1, 1.2.7.11). Catalysed by pyruvate ferredoxin oxidoreductase alpha subunit: KN1_02150, KN1_28680; pyruvate ferredoxin oxidoreductase beta subunit: KN1_02140, KN1_28690; pyruvate ferredoxin oxidoreductase delta subunit: KN1_02160, KN1_28670; pyruvate ferredoxin oxidoreductase gamma subunit: KN1_02170, KN1_28660; 2-oxoglutarate/2-oxoacid ferredoxin oxidoreductase subunit alpha: KN1_07340, KN1_16060; 2-oxoglutarate/2-oxoacid ferredoxin oxidoreductase subunit beta: KN1_07350, KN1_16050.
(4) Enzyme N6-(dihydrolipoyl)lysine <=> Enzyme N6-(lipoyl)lysine. Reaction R07618 (KN1_03970, KN1_04140, KN1_23580, KN1_26850), as in step 6 of reaction sequence 2.

[Reaction sequence 26]
(1) Carbamoyl phosphate + L-Ornithine <=> L-Citrulline. Carbamoyl phosphate + L-Ornithine <=> Orthophosphate + L-Citrulline (R01398, EC 2.1.3.3). Catalysed by ornithine carbamoyltransferase: KN1_24870.
(2) L-Citrulline + L-Aspartate <=> N-(L-Arginino)succinate. ATP + L-Citrulline + L-Aspartate <=> AMP + Diphosphate + N-(L-Arginino)succinate (R01954, EC 6.3.4.5). Catalysed by argininosuccinate synthase: KN1_27010.
(3) N-(L-Arginino)succinate <=> L-Arginine + Fumarate. N-(L-Arginino)succinate <=> Fumarate + L-Arginine (R01086, EC 4.3.2.1). Catalysed by argininosuccinate lyase: KN1_27020.

[Reaction sequence 27]
(1) D-Fructose 6-phosphate <=> D-Mannose 6-phosphate. D-Mannose 6-phosphate <=> D-Fructose 6-phosphate (R00772, EC 5.3.1.8). Catalysed by glucose/mannose-6-phosphate isomerase: KN1_07900.
(2) D-Mannose 6-phosphate <=> D-Mannose 1-phosphate (R01818, EC 5.4.2.8). Catalysed by phosphomannomutase / phosphoglucomutase: KN1_17050.
(3) D-Mannose 1-phosphate <=> GDP-mannose. GTP + D-Mannose 1-phosphate <=> Diphosphate + GDP-mannose (R00885, EC 2.7.7.13). Catalysed by mannose-1-phosphate guanylyltransferase: KN1_07490.

[Reaction sequence 28]
(1) Acetyl-CoA <=> Pyruvate. Reaction R01196 (KN1_02150, KN1_28680, KN1_02140, KN1_28690, KN1_02160, KN1_28670, KN1_02170, KN1_28660, KN1_07340, KN1_16060, KN1_07350, KN1_16050), as in the alternative to steps 1-3 of reaction sequence 25.
(2) Pyruvate <=> Phosphoenolpyruvate. ATP + Pyruvate + H2O <=> AMP + Phosphoenolpyruvate + Orthophosphate (R00199, EC 2.7.9.2). Catalysed by pyruvate, water dikinase: KN1_24960.
(3) Phosphoenolpyruvate <=> Oxaloacetate. Orthophosphate + Oxaloacetate <=> H2O + Phosphoenolpyruvate + CO2 (R00345, EC 4.1.1.31). Catalysed by phosphoenolpyruvate carboxylase: KN1_05190.
(4) Oxaloacetate <=> (S)-Malate. Reaction R00342 (KN1_22300), as in step 10 of reaction sequence 2.
(5) (S)-Malate <=> Fumarate. Reaction R01082 (KN1_04500), as in step 9 of reaction sequence 2.
(6) Fumarate <=> Succinate. Reaction R02164 (KN1_02910, KN1_02920, KN1_02930, KN1_02940), as in step 8 of reaction sequence 2.
(7) Succinate <=> Succinyl-CoA. Reaction R00405 (KN1_15260, KN1_15250), as in step 7 of reaction sequence 2.
(8) Succinyl-CoA <=> Succinate semialdehyde. Reaction R09280 (KN1_05910, KN1_13950), as in step 10 of reaction sequence 1.
(9) Succinate semialdehyde <=> 4-Hydroxybutanoic acid. Reaction R09281 (KN1_04810), as in step 11 of reaction sequence 1.
(10) 4-Hydroxybutanoic acid <=> 4-Hydroxybutyryl-CoA. Reaction R09279 (KN1_28400, KN1_25190, KN1_05110), as in step 12 of reaction sequence 1.
(11) 4-Hydroxybutyryl-CoA <=> Crotonoyl-CoA. Reaction R10782 (KN1_05100), as in step 13 of reaction sequence 1.
(12) Crotonoyl-CoA <=> (S)-3-Hydroxybutanoyl-CoA. Reaction R03026 (KN1_09220, KN1_05120), as in step 14 of reaction sequence 1.
(13) (S)-3-Hydroxybutanoyl-CoA <=> Acetoacetyl-CoA. Reaction R01975 (KN1_05120), as in step 15 of reaction sequence 1.
(14) Acetoacetyl-CoA <=> Acetyl-CoA. Reaction R00238 (KN1_03100, KN1_09240, KN1_09720, KN1_09730, KN1_25790), as in step 16 of reaction sequence 1.

[Reaction sequence 29 (genes listed for only part of it)]
(1) Uroporphyrinogen III <=> Precorrin 2. 2 S-Adenosyl-L-methionine + Uroporphyrinogen III <=> 2 S-Adenosyl-L-homocysteine + Precorrin 2 (R03194, EC 2.1.1.107). Catalysed by uroporphyrin-III C-methyltransferase: KN1_07980.
(2) Precorrin 2 <=> Sirohydrochlorin. Precorrin 2 + NAD+ <=> Sirohydrochlorin + NADH + H+ (R03947, EC 1.3.1.76). Catalysed by precorrin-2 dehydrogenase: KN1_16760.
(3) Sirohydrochlorin <=> Cobalt-sirohydrochlorin. Sirohydrochlorin + Cobalt ion <=> Cobalt-sirohydrochlorin + 2 H+ (R05807, EC 4.99.1.3). Catalysed by sirohydrochlorin cobaltochelatase: KN1_19890.
(4) Cobalt-sirohydrochlorin <=> Cobalt-factor III. Cobalt-sirohydrochlorin + S-Adenosyl-L-methionine <=> Cobalt-factor III + S-Adenosyl-L-homocysteine (R05808, EC 2.1.1.151). Catalysed by precorrin-2/cobalt-factor-2 C20-methyltransferase: KN1_21930.
(5) Cobalt-factor III <=> Cobalt-precorrin 4. S-Adenosyl-L-methionine + Cobalt-factor III + Reduced acceptor <=> S-Adenosyl-L-homocysteine + Cobalt-precorrin 4 + Acceptor (R11580, EC 2.1.1.272). Catalysed by precorrin-3B C17-methyltransferase / cobalt-factor III methyltransferase: KN1_21900.
(6) Cobalt-precorrin 4 <=> Cobalt-precorrin 5A. Cobalt-precorrin 4 + S-Adenosyl-L-methionine <=> Cobalt-precorrin 5A + S-Adenosyl-L-homocysteine (R05810, EC 2.1.1.271). Catalysed by precorrin-4/cobalt-precorrin-4 C11-methyltransferase: KN1_21940.
(7) Cobalt-precorrin 5A <=> Cobalt-precorrin 5B. Cobalt-precorrin 5A + H2O <=> Cobalt-precorrin 5B + Acetaldehyde (R07772, EC 3.7.1.12). Catalysed by cobalt-precorrin 5A hydrolase: KN1_06120, KN1_21870.
(8) Cobalt-precorrin 5B <=> Cobalt-precorrin 6. Cobalt-precorrin 5B + S-Adenosyl-L-methionine <=> Cobalt-precorrin 6 + S-Adenosyl-L-homocysteine (R07773, EC 2.1.1.195). Catalysed by cobalt-precorrin-5B (C1)-methyltransferase: KN1_21910.
(9) Cobalt-precorrin 6 <=> Cobalt-dihydro-precorrin 6. Reaction R05812. No gene is listed for this step.
(10) Cobalt-dihydro-precorrin 6 <=> Cobalt-precorrin 7. Cobalt-dihydro-precorrin 6 + S-Adenosyl-L-methionine <=> Cobalt-precorrin 7 + S-Adenosyl-L-homocysteine + CO2 (R07774, EC 2.1.1.196). Catalysed by cobalt-precorrin-6B (C15)-methyltransferase: KN1_21920.
(11) Cobalt-precorrin 7 <=> Cobalt-precorrin 8. Cobalt-precorrin 7 + S-Adenosyl-L-methionine <=> Cobalt-precorrin 8 + S-Adenosyl-L-homocysteine (R07775, EC 2.1.1.289). Catalysed by cobalt-precorrin-7 (C5)-methyltransferase: KN1_21880.
(12) Cobalt-precorrin 8 <=> Cobyrinate (R05814, EC 5.4.99.60). Catalysed by precorrin-8X/cobalt-precorrin-8 methylmutase: KN1_21890.
(13) Cobyrinate <=> Cob(II)yrinate a,c diamide. Cobyrinate + 2 L-Glutamine + 2 ATP + 2 H2O <=> Cob(II)yrinate a,c diamide + 2 L-Glutamate + 2 ADP + 2 Orthophosphate (R05815, EC 6.3.5.11). Catalysed by cobyrinic acid a,c-diamide synthase: KN1_19840.

[Reaction sequence 30 (genes listed for only part of it)]
(1) 5-Phospho-alpha-D-ribose 1-diphosphate + L-Glutamine <=> 5-Phosphoribosylamine. 5-Phosphoribosylamine + Diphosphate + L-Glutamate <=> L-Glutamine + 5-Phospho-alpha-D-ribose 1-diphosphate + H2O (R01072, EC 2.4.2.14). Catalysed by amidophosphoribosyltransferase: KN1_26950, KN1_26960.
(2) 5-Phosphoribosylamine <=> 5'-Phosphoribosylglycinamide. ATP + 5-Phosphoribosylamine + Glycine <=> ADP + Orthophosphate + 5'-Phosphoribosylglycinamide (R04144, EC 6.3.4.13). Catalysed by phosphoribosylamine---glycine ligase: KN1_26970.
(3) 5'-Phosphoribosylglycinamide <=> 5'-Phosphoribosyl-N-formylglycinamide. Formate + ATP + 5'-Phosphoribosylglycinamide <=> ADP + Orthophosphate + 5'-Phosphoribosyl-N-formylglycinamide (R06974, EC 6.3.1.21). Catalysed by phosphoribosylglycinamide formyltransferase 2: KN1_07270.
(4) 5'-Phosphoribosyl-N-formylglycinamide <=> 2-(Formamido)-N1-(5'-phosphoribosyl)acetamidine. ATP + 5'-Phosphoribosyl-N-formylglycinamide + L-Glutamine + H2O <=> ADP + Orthophosphate + 2-(Formamido)-N1-(5'-phosphoribosyl)acetamidine + L-Glutamate (R04463, EC 6.3.5.3). Catalysed by phosphoribosylformylglycinamidine synthase subunit PurS: KN1_26920; phosphoribosylformylglycinamidine synthase subunit PurQ / glutaminase: KN1_26930; phosphoribosylformylglycinamidine synthase subunit PurL: KN1_26940.
(5) 2-(Formamido)-N1-(5'-phosphoribosyl)acetamidine <=> Aminoimidazole ribotide. ATP + 2-(Formamido)-N1-(5'-phosphoribosyl)acetamidine <=> ADP + Orthophosphate + Aminoimidazole ribotide (R04208, EC 6.3.3.1). Catalysed by phosphoribosylformylglycinamidine cyclo-ligase: KN1_26980.
(6) Aminoimidazole ribotide <=> 5-Carboxyamino-1-(5-phospho-D-ribosyl)imidazole. ATP + Aminoimidazole ribotide + HCO3- <=> ADP + Orthophosphate + 5-Carboxyamino-1-(5-phospho-D-ribosyl)imidazole (R07404, EC 6.3.4.18). Catalysed by 5-(carboxyamino)imidazole ribonucleotide synthase: KN1_22700.
(7) 5-Carboxyamino-1-(5-phospho-D-ribosyl)imidazole <=> 1-(5-Phospho-D-ribosyl)-5-amino-4-imidazolecarboxylate (R07405, EC 5.4.99.18). Catalysed by 5-(carboxyamino)imidazole ribonucleotide mutase: KN1_22690.
(8) 1-(5-Phospho-D-ribosyl)-5-amino-4-imidazolecarboxylate <=> 1-(5'-Phosphoribosyl)-5-amino-4-(N-succinocarboxamide)-imidazole. ATP + 1-(5-Phospho-D-ribosyl)-5-amino-4-imidazolecarboxylate + L-Aspartate <=> ADP + Orthophosphate + 1-(5'-Phosphoribosyl)-5-amino-4-(N-succinocarboxamide)-imidazole (R04591, EC 6.3.2.6). Catalysed by phosphoribosylaminoimidazole-succinocarboxamide synthase: KN1_26910.
(9) 1-(5'-Phosphoribosyl)-5-amino-4-(N-succinocarboxamide)-imidazole <=> 1-(5'-Phosphoribosyl)-5-amino-4-imidazolecarboxamide. 1-(5'-Phosphoribosyl)-5-amino-4-(N-succinocarboxamide)-imidazole <=> Fumarate + 1-(5'-Phosphoribosyl)-5-amino-4-imidazolecarboxamide (R04559, EC 4.3.2.2). Catalysed by adenylosuccinate lyase: KN1_18500.
(10) 1-(5'-Phosphoribosyl)-5-amino-4-imidazolecarboxamide <=> 1-(5'-Phosphoribosyl)-5-formamido-4-imidazolecarboxamide. Formate + ATP + 1-(5'-Phosphoribosyl)-5-amino-4-imidazolecarboxamide <=> ADP + Orthophosphate + 1-(5'-Phosphoribosyl)-5-formamido-4-imidazolecarboxamide (R06975, EC 6.3.4.23). Catalysed by 5-formaminoimidazole-4-carboxamide-1-(beta)-D-ribofuranosyl 5'-monophosphate synthetase: KN1_18510, KN1_18520.
(11) 1-(5'-Phosphoribosyl)-5-formamido-4-imidazolecarboxamide <=> IMP. Reaction R01127. No gene is listed for this step.

[Reaction sequence 31 (genes listed for only part of it)]
(1) Pyruvate <=> (S)-2-Acetolactate. (S)-2-Acetolactate + CO2 <=> 2 Pyruvate (R00226, EC 2.2.1.6). Catalysed by acetolactate synthase I/II/III large subunit: KN1_09070, KN1_26420.
(2) (S)-2-Acetolactate <=> 3-Hydroxy-3-methyl-2-oxobutanoic acid (R05071, EC 1.1.1.86). Catalysed by ketol-acid reductoisomerase: KN1_26400, ilvC (KN1_28450).
(3) 3-Hydroxy-3-methyl-2-oxobutanoic acid => (R)-2,3-Dihydroxy-3-methylbutanoate. (R)-2,3-Dihydroxy-3-methylbutanoate + NADP+ <=> 3-Hydroxy-3-methyl-2-oxobutanoic acid + NADPH + H+ (R04440, EC 1.1.1.86). Catalysed by ketol-acid reductoisomerase: KN1_26400, ilvC.
* Alternative to steps 2-3: (S)-2-Acetolactate => (R)-2,3-Dihydroxy-3-methylbutanoate. (R)-2,3-Dihydroxy-3-methylbutanoate + NADP+ <=> (S)-2-Acetolactate + NADPH + H+ (R04439, EC 1.1.1.86). Catalysed by ketol-acid reductoisomerase: KN1_26400, ilvC.
(4) (R)-2,3-Dihydroxy-3-methylbutanoate <=> 3-Methyl-2-oxobutanoic acid. (R)-2,3-Dihydroxy-3-methylbutanoate <=> 3-Methyl-2-oxobutanoic acid + H2O (R04441, EC 4.2.1.9). Catalysed by dihydroxy-acid dehydratase: KN1_05920.
(5) 3-Methyl-2-oxobutanoic acid <=> L-Valine. Reaction R01214. No gene is listed for this step.
(6) New starting compound: 2-Oxobutanoate <=> (S)-2-Aceto-2-hydroxybutanoate. Pyruvate + 2-Oxobutanoate <=> (S)-2-Aceto-2-hydroxybutanoate + CO2 (R08648, EC 2.2.1.6). Catalysed by acetolactate synthase I/II/III large subunit: KN1_09070, KN1_26420.
(7) (S)-2-Aceto-2-hydroxybutanoate <=> (R)-3-Hydroxy-3-methyl-2-oxopentanoate (R05069, EC 1.1.1.86). Catalysed by ketol-acid reductoisomerase: KN1_26400, ilvC.
(8) (R)-3-Hydroxy-3-methyl-2-oxopentanoate => (R)-2,3-Dihydroxy-3-methylpentanoate. (R)-2,3-Dihydroxy-3-methylpentanoate + NADP+ <=> (R)-3-Hydroxy-3-methyl-2-oxopentanoate + NADPH + H+ (R05068, EC 1.1.1.86). Catalysed by ketol-acid reductoisomerase: KN1_26400, ilvC.
(9) (R)-2,3-Dihydroxy-3-methylpentanoate <=> (S)-3-Methyl-2-oxopentanoic acid. (R)-2,3-Dihydroxy-3-methylpentanoate <=> (S)-3-Methyl-2-oxopentanoic acid + H2O (R05070, EC 4.2.1.9). Catalysed by dihydroxy-acid dehydratase: KN1_05920.
(10) (S)-3-Methyl-2-oxopentanoic acid <=> L-Isoleucine. Reaction R02199. No gene is listed for this step.

[Reaction sequence 32 (genes listed for only part of it)]
(1) 5-Phospho-alpha-D-ribose 1-diphosphate <=> 1-(5-Phospho-D-ribosyl)-ATP. 1-(5-Phospho-D-ribosyl)-ATP + Diphosphate <=> ATP + 5-Phospho-alpha-D-ribose 1-diphosphate (R01071, EC 2.4.2.17). Catalysed by ATP phosphoribosyltransferase: KN1_26560.
(2) 1-(5-Phospho-D-ribosyl)-ATP <=> Phosphoribosyl-AMP. 1-(5-Phospho-D-ribosyl)-ATP + H2O <=> Phosphoribosyl-AMP + Diphosphate (R04035, EC 3.6.1.31). Catalysed by phosphoribosyl-ATP pyrophosphohydrolase: KN1_26610.
(3) Phosphoribosyl-AMP <=> 5-(5-Phospho-D-ribosylaminoformimino)-1-(5-phosphoribosyl)-imidazole-4-carboxamide. Phosphoribosyl-AMP + H2O <=> 5-(5-Phospho-D-ribosylaminoformimino)-1-(5-phosphoribosyl)-imidazole-4-carboxamide (R04037, EC 3.5.4.19). Catalysed by phosphoribosyl-AMP cyclohydrolase: KN1_26630.
(4) 5-(5-Phospho-D-ribosylaminoformimino)-1-(5-phosphoribosyl)-imidazole-4-carboxamide <=> N-(5'-Phospho-D-1'-ribulosylformimino)-5-amino-1-(5''-phospho-D-ribosyl)-4-imidazolecarboxamide (R04640, EC 5.3.1.16). Catalysed by phosphoribosylformimino-5-aminoimidazole carboxamide ribotide isomerase: KN1_26570.
(5) N-(5'-Phospho-D-1'-ribulosylformimino)-5-amino-1-(5''-phospho-D-ribosyl)-4-imidazolecarboxamide <=> D-erythro-1-(Imidazol-4-yl)glycerol 3-phosphate. N-(5'-Phospho-D-1'-ribulosylformimino)-5-amino-1-(5''-phospho-D-ribosyl)-4-imidazolecarboxamide + L-Glutamine <=> D-erythro-1-(Imidazol-4-yl)glycerol 3-phosphate + 1-(5'-Phosphoribosyl)-5-amino-4-imidazolecarboxamide + L-Glutamate (R04558, EC 4.3.2.10). Catalysed by imidazole glycerol-phosphate synthase subunit HisF: KN1_26590; imidazole glycerol-phosphate synthase subunit HisH: KN1_26620.
(6) D-erythro-1-(Imidazol-4-yl)glycerol 3-phosphate <=> 3-(Imidazol-4-yl)-2-oxopropyl phosphate. D-erythro-1-(Imidazol-4-yl)glycerol 3-phosphate <=> 3-(Imidazol-4-yl)-2-oxopropyl phosphate + H2O (R03457, EC 4.2.1.19). Catalysed by imidazoleglycerol-phosphate dehydratase: hisB (KN1_26580).
(7) 3-(Imidazol-4-yl)-2-oxopropyl phosphate <=> L-Histidinol phosphate. L-Histidinol phosphate + 2-Oxoglutarate <=> 3-(Imidazol-4-yl)-2-oxopropyl phosphate + L-Glutamate (R03243, EC 2.6.1.9). Catalysed by histidinol-phosphate aminotransferase: KN1_20490, KN1_26550.
(8) L-Histidinol phosphate <=> L-Histidinol. Reaction R03013. No gene is listed for this step.
(9) L-Histidinol <=> L-Histidinal. L-Histidinol + NAD+ <=> L-Histidinal + NADH + H+ (R03012, EC 1.1.1.23). Catalysed by histidinol dehydrogenase: KN1_26600.
(10) L-Histidinal <=> L-Histidine. L-Histidinal + H2O + NAD+ <=> L-Histidine + NADH + H+ (R01163, EC 1.1.1.23). Catalysed by histidinol dehydrogenase: KN1_26600.

[Reaction sequence 33 (genes listed for only part of it)]
(1) alpha-D-Glucose <=> alpha-D-Glucose 6-phosphate. Reaction R01786 or R02189 or R09085. No gene is listed for this step.
(2) alpha-D-Glucose 6-phosphate <=> D-Fructose 6-phosphate (R13199, EC 5.3.1.9). Catalysed by glucose/mannose-6-phosphate isomerase: KN1_07900.
(3) D-Fructose 6-phosphate <=> D-Fructose 1,6-bisphosphate. Reaction R00756 or R05805. No gene is listed for this step.
(4) D-Fructose 1,6-bisphosphate <=> Glycerone phosphate + D-Glyceraldehyde 3-phosphate (R01068, EC 4.1.2.13). Catalysed by fructose 1,6-bisphosphate aldolase/phosphatase: KN1_18790; fructose-bisphosphate aldolase, class I: KN1_06780.
(5) Glycerone phosphate <=> D-Glyceraldehyde 3-phosphate. Reaction R01015 (KN1_04560), as in step 1 of reaction sequence 5.
(6) D-Glyceraldehyde 3-phosphate <=> 3-Phospho-D-glyceroyl phosphate. Reaction R01061 (KN1_25840), as in step 2 of reaction sequence 5. Alternatively: Reaction R01063 (KN1_25840), as in step 2 of reaction sequence 5.
(7) 3-Phospho-D-glyceroyl phosphate <=> 3-Phospho-D-glycerate. Reaction R01512 (KN1_25850), as in step 3 of reaction sequence 5.
(8) 3-Phospho-D-glycerate <=> 2-Phospho-D-glycerate. Reaction R01518 (KN1_05370, KN1_19960), as in step 4 of reaction sequence 5.
(9) 2-Phospho-D-glycerate <=> Phosphoenolpyruvate. Reaction R00658 (KN1_25340), as in step 5 of reaction sequence 5.
(10) Phosphoenolpyruvate <=> Pyruvate. Reaction R00200 (KN1_27310), as in step 6 of reaction sequence 5.

[Reaction sequence 34 (genes listed for only part of it)]
(1) L-Aspartate <=> 4-Phospho-L-aspartate. Reaction R00480 (KN1_24910), as in step 1 of reaction sequence 10.
(2) 4-Phospho-L-aspartate <=> L-Aspartate 4-semialdehyde. Reaction R02291 (KN1_24900), as in step 2 of reaction sequence 10.
(3) L-Aspartate 4-semialdehyde <=> L-Homoserine. Reaction R01773 (KN1_27180), as in step 3 of reaction sequence 10. Alternatively: Reaction R01775 (KN1_27180), as in step 3 of reaction sequence 10.
(4) L-Homoserine <=> O-Succinyl-L-homoserine. Reaction R01777. No gene is listed for this step.
(5) O-Succinyl-L-homoserine <=> L-Cystathionine. O-Succinyl-L-homoserine + L-Cysteine <=> L-Cystathionine + Succinate (R03260, EC 2.5.1.48). Catalysed by cystathionine gamma-synthase: KN1_03020.
(6) From the product of step 3: L-Homoserine <=> O-Phospho-L-homoserine. Reaction R01771 (KN1_03010), as in step 4 of reaction sequence 10.
(7) O-Phospho-L-homoserine <=> L-Cystathionine. Reaction R13363. No gene is listed for this step.
(8) L-Cystathionine <=> L-Homocysteine. Reaction R01286. No gene is listed for this step.
(9) L-Homocysteine <=> L-Methionine. 5-Methyltetrahydropteroyltri-L-glutamate + L-Homocysteine <=> Tetrahydropteroyltri-L-glutamate + L-Methionine (R04405, EC 2.1.1.14). Catalysed by 5-methyltetrahydropteroyltriglutamate--homocysteine methyltransferase: KN1_19860, KN1_19870.

This pathway is Metabolic pathways - Stygiolobus caldivivus.
KEGG pathway csty01100
